One subsystem of blankName (kaist-sbml/BtaSBML2964), a genome-scale metabolic model of Homo sapiens: 8 reactions and 8 genes.

1. MAR03027
   L-carnitine [cytosol] + malonyl-carnitin [peroxisome] <-> L-carnitine [peroxisome] + malonyl-carnitin [cytosol]
   Evidence: PMID 14598172, 18406340, 6361812, 8132483, 1735445, 1988962, 2351134, 2355017, 7892212

2. palmitoyl-CoA:L-carnitine O-palmitoyltransferase, EC 2.3.1.21
   CoA + malonyl-carnitin <-> L-carnitine + malonyl-CoA  (peroxisome)
   Genes: CPT1A or CPT1C or CPT1B or CPT2
   Evidence: PMID 1735445, 1988962, 2355017, 6361812, 7892212

3. MAR03029
   L-carnitine [cytosol] + O-acetylcarnitine [peroxisome] <-> L-carnitine [peroxisome] + O-acetylcarnitine [cytosol]
   Genes: CRAT
   Evidence: PMID 14598172, 1735445, 18406340, 1988962, 2351134, 2355017, 6361812, 7892212, 8132483

4. Acetyl-CoA:carnitine O-acetyltransferase, EC 2.3.1.7
   CoA + O-acetylcarnitine <-> acetyl-CoA + L-carnitine  (peroxisome)
   Genes: CRAT
   Evidence: PMID 2351134, 12562770, 14598172, 2351134, 6361812, 8132483

5. MAR03033
   L-carnitine [cytosol] + L-octanoylcarnitine [peroxisome] <-> L-carnitine [peroxisome] + L-octanoylcarnitine [cytosol]
   Genes: SLC25A20 or SLC25A29
   Evidence: PMID 14598172, 18406340, 6361812, 8132483, 1735445, 1988962, 2351134, 2355017, 7892212

6. Octanoyl-CoA:L-carnitine O-octanoyltransferase, EC 2.3.1.137
   CoA + L-octanoylcarnitine <-> L-carnitine + octanoyl-CoA  (peroxisome)
   Genes: CROT
   Evidence: PMID 1735445, 1988962, 2355017, 6361812, 7892212

7. MAR03035
   L-carnitine [cytosol] + O-propanoylcarnitine [peroxisome] <-> L-carnitine [peroxisome] + O-propanoylcarnitine [cytosol]
   Genes: SLC25A20 or SLC25A29

8. MAR03037, EC 2.3.1.137
   CoA + O-propanoylcarnitine <-> L-carnitine + propanoyl-CoA  (peroxisome)
   Genes: CRAT
   Evidence: PMID 2351134, 12562770

Genes: CPT1A, CPT1C, CPT1B, CPT2, CRAT, SLC25A20, SLC25A29, CROT

Subsystem: Carnitine shuttle (peroxisomal)